Cardiolipin Biosynthesis CL(14:0/14:0/19:0/20:0) (SMP0198987)

Organism: Homo sapiens
Category: Metabolite Pathway / Metabolic

Description:
Cardiolipin (CL) is an important component of the inner mitochondrial membrane where it constitutes about 20% of the total lipid composition. It is essential for the optimal function of numerous enzymes that are involved in mitochondrial energy metabolism (Wikipedia). Cardiolipin biosynthesis occurs mainly in the mitochondria, but there also exists an alternative synthesis route for CDP-diacylglycerol that takes place in the endoplasmic reticulum. This second route may supplement this pathway. All membrane-localized enzymes are coloured dark green in the image. First, dihydroxyacetone phosphate (or glycerone phosphate) from glycolysis is used by the cytosolic enzyme glycerol-3-phosphate dehydrogenase [NAD(+)] to synthesize sn-glycerol 3-phosphate. Second, the mitochondrial outer membrane enzyme glycerol-3-phosphate acyltransferase esterifies an acyl-group to the sn-1 position of sn-glycerol 3-phosphate to form 1-acyl-sn-glycerol 3-phosphate (lysophosphatidic acid or LPA). Third, the enzyme 1-acyl-sn-glycerol-3-phosphate acyltransferase converts LPA into phosphatidic acid (PA or 1,2-diacyl-sn-glycerol 3-phosphate) by esterifying an acyl-group to the sn-2 position of the glycerol backbone. PA is then transferred to the inner mitochondrial membrane to continue cardiolipin synthesis. Fourth, magnesium-dependent phosphatidate cytidylyltransferase catalyzes the conversion of PA into CDP-diacylglycerol. Fifth, CDP-diacylglycerol--glycerol-3-phosphate 3-phosphatidyltransferase synthesizes phosphatidylglycerophosphate (PGP). Sixth, phosphatidylglycerophosphatase and protein-tyrosine phosphatase dephosphorylates PGP to form phosphatidylglycerol (PG). Last, cardiolipin synthase catalyzes the synthesis of cardiolipin by transferring a phosphatidyl group from a second CDP-diacylglycerol to PG. It requires a divalent metal cation cofactor.

References:
PMID 16678169, PMID 21173190, PMID 22409430, PMID 18238778, PMID 24549054, PMID 7772607, PMID 14702039, PMID 17974005